Folate biosynthesis - Bifidobacterium breve UCC2003
KEGG pathway bbru00790
Organism: Bifidobacterium breve UCC2003 (Prokaryotes > Bacteria > Actinomycetota > Bifidobacterium)
Derived from the reference map by orthology, which does not show that the pathway is active here.
Class: Metabolism > Metabolism of cofactors and vitamins

Tetrahydrofolate biosynthesis, GTP => THF (module M00126, partly present)
1) GTP => Formamidopyrimidine nucleoside triphosphate. GTP + H2O <=> Formamidopyrimidine nucleoside triphosphate (R00428, EC 3.5.4.16). Catalysed by GTP cyclohydrolase IA: folE (Bbr_1495).
2) Formamidopyrimidine nucleoside triphosphate => 2,5-Diaminopyrimidine nucleoside triphosphate. Formamidopyrimidine nucleoside triphosphate + H2O <=> 2,5-Diaminopyrimidine nucleoside triphosphate + Formate (R05046, EC 3.5.4.16). Catalysed by GTP cyclohydrolase IA: folE.
3) 2,5-Diaminopyrimidine nucleoside triphosphate <=> 2,5-Diamino-6-(5'-triphosphoryl-3',4'-trihydroxy-2'-oxopentyl)-amino-4-oxopyrimidine (R05048, EC 3.5.4.16). Catalysed by GTP cyclohydrolase IA: folE.
4) 2,5-Diamino-6-(5'-triphosphoryl-3',4'-trihydroxy-2'-oxopentyl)-amino-4-oxopyrimidine => 7,8-Dihydroneopterin 3'-triphosphate. 7,8-Dihydroneopterin 3'-triphosphate + H2O <=> 2,5-Diamino-6-(5'-triphosphoryl-3',4'-trihydroxy-2'-oxopentyl)-amino-4-oxopyrimidine (R04639, EC 3.5.4.16). Catalysed by GTP cyclohydrolase IA: folE.
5) 7,8-Dihydroneopterin 3'-triphosphate => Dihydroneopterin phosphate. Reaction R04638. No gene is listed for this step.
6) Dihydroneopterin phosphate => 7,8-Dihydroneopterin. Reaction R04621. No gene is listed for this step.
7) 7,8-Dihydroneopterin => 6-(Hydroxymethyl)-7,8-dihydropterin. 7,8-Dihydroneopterin <=> Glycolaldehyde + 6-(Hydroxymethyl)-7,8-dihydropterin (R03504, EC 4.1.2.25). Catalysed by dihydroneopterin aldolase / 2-amino-4-hydroxy-6-hydroxymethyldihydropteridine diphosphokinase: sulD (Bbr_1493).
8) 6-(Hydroxymethyl)-7,8-dihydropterin => 6-Hydroxymethyl-7,8-dihydropterin diphosphate. ATP + 6-(Hydroxymethyl)-7,8-dihydropterin <=> AMP + 6-Hydroxymethyl-7,8-dihydropterin diphosphate (R03503, EC 2.7.6.3). Catalysed by dihydroneopterin aldolase / 2-amino-4-hydroxy-6-hydroxymethyldihydropteridine diphosphokinase: sulD.
9) From the product of step 7: 6-(Hydroxymethyl)-7,8-dihydropterin => Dihydropteroate. 6-(Hydroxymethyl)-7,8-dihydropterin + 4-Aminobenzoate <=> Dihydropteroate + H2O (R03066, EC 2.5.1.15). Catalysed by dihydropteroate synthase: folP (Bbr_1494).
10) From the product of step 8: 6-Hydroxymethyl-7,8-dihydropterin diphosphate => Dihydropteroate. 6-Hydroxymethyl-7,8-dihydropterin diphosphate + 4-Aminobenzoate <=> Diphosphate + Dihydropteroate (R03067, EC 2.5.1.15). Catalysed by dihydropteroate synthase: folP.
11) Dihydropteroate => Dihydrofolate. ATP + Dihydropteroate + L-Glutamate <=> ADP + Orthophosphate + Dihydrofolate (R02237, EC 6.3.2.12, 6.3.2.17). Catalysed by dihydrofolate synthase / folylpolyglutamate synthase: folC (Bbr_1244).
12) Dihydrofolate <=> Tetrahydrofolate. Tetrahydrofolate + NAD+ <=> Dihydrofolate + NADH + H+ (R00936, EC 1.5.1.3). Catalysed by dihydrofolate reductase: dfrA (Bbr_1563). Alternatively: Tetrahydrofolate + NADP+ <=> Dihydrofolate + NADPH + H+ (R00939, EC 1.5.1.3). Catalysed by dihydrofolate reductase: dfrA.

Further reactions
Dihydrofolate <=> Folate. Dihydrofolate + NAD+ <=> Folate + NADH + H+ (R02235, EC 1.5.1.3). Catalysed by dihydrofolate reductase: dfrA.
Folate => Tetrahydrofolate. Tetrahydrofolate + 2 NAD+ <=> Folate + 2 NADH + 2 H+ (R00937, EC 1.5.1.3). Catalysed by dihydrofolate reductase: dfrA.
Tetrahydrofolate <=> THF-L-glutamate. ATP + Tetrahydrofolate + L-Glutamate <=> ADP + Orthophosphate + THF-L-glutamate (R00942, EC 6.3.2.17). Catalysed by dihydrofolate synthase / folylpolyglutamate synthase: folC.
Folate => Tetrahydrofolate. Tetrahydrofolate + 2 NADP+ <=> Folate + 2 NADPH + 2 H+ (R00940, EC 1.5.1.3). Catalysed by dihydrofolate reductase: dfrA.
Dihydrofolate <=> Folate. Dihydrofolate + NADP+ <=> Folate + NADPH + H+ (R02236, EC 1.5.1.3). Catalysed by dihydrofolate reductase: dfrA.
7,8-Dihydrobiopterin => Tetrahydrobiopterin. Tetrahydrobiopterin + NADP+ <=> 7,8-Dihydrobiopterin + NADPH + H+ (R11765, EC 1.5.1.3). Catalysed by dihydrofolate reductase: dfrA.
Chorismate => 4-Amino-4-deoxychorismate. Chorismate + L-Glutamine <=> 4-Amino-4-deoxychorismate + L-Glutamate (R01716, EC 2.6.1.85). Catalysed by para-aminobenzoate synthetase component II: pabA (Bbr_0066).
THF-polyglutamate <=> THF-polyglutamate. ATP + THF-polyglutamate(n) + L-Glutamate <=> ADP + Orthophosphate + THF-polyglutamate(n+1) (R04241, EC 6.3.2.17). Catalysed by dihydrofolate synthase / folylpolyglutamate synthase: folC.

Compounds on the reference map, across all species
GTP; Tetrahydrofolate; 5-Phospho-alpha-D-ribose 1-diphosphate; 4-Hydroxybenzoate; Chorismate; Glycolaldehyde; Dihydrobiopterin; Tetrahydrobiopterin; Dihydrofolate; Folate; 4-Aminobenzoate; Sepiapterin; Dihydropteroate; 5,6,7,8-Tetrahydromethanopterin; 6-(Hydroxymethyl)-7,8-dihydropterin; 2,5-Diamino-6-(5-phospho-D-ribosylamino)pyrimidin-4(3H)-one; Pyrimidodiazepine; 7,8-Dihydrobiopterin; THF-polyglutamate; 6-Pyruvoyltetrahydropterin; 6-Lactoyl-5,6,7,8-tetrahydropterin; 6-Hydroxymethyl-7,8-dihydropterin diphosphate; 7,8-Dihydroneopterin; 7,8-Dihydroneopterin 3'-triphosphate; Formamidopyrimidine nucleoside triphosphate; 2,5-Diaminopyrimidine nucleoside triphosphate; Molybdopterin; Dihydroneopterin phosphate; Neopterin; 7,8-Dihydromethanopterin; 2,5-Diamino-6-(5'-triphosphoryl-3',4'-trihydroxy-2'-oxopentyl)-amino-4-oxopyrimidine; Biopterin; THF-L-glutamate; 4-Amino-4-deoxychorismate; 4a-Hydroxytetrahydrobiopterin; 7-Cyano-7-carbaguanine; 7-Aminomethyl-7-carbaguanine; Molybdoenzyme molybdenum cofactor; Precursor Z; Tetrahydrosarcinapterin; Adenylated molybdopterin; Guanylyl molybdenum cofactor; 6-Carboxy-5,6,7,8-tetrahydropterin; 7-Carboxy-7-carbaguanine; L-threo-Tetrahydrobiopterin; 4-(beta-D-Ribofuranosyl)aniline 5'-phosphate; N-[(7,8-Dihydropterin-6-yl)methyl]-4-(beta-D-ribofuranosyl)aniline 5'-phosphate; 7,8-Dihydroneopterin 2'-phosphate; 7,8-Dihydroneopterin 2',3'-cyclic phosphate; 5,6,7,8-Tetrahydromonapterin; 7,8-Dihydromonapterin; 7,8-Dihydroxanthopterin; 7,8-Dihydromonapterin 3'-triphosphate; 4-(beta-D-Ribofuranosyl)phenol 5'-phosphate; (8S)-3',8-Cyclo-7,8-dihydroguanosine 5'-triphosphate; Cytidylyl molybdenum cofactor; Thio-molybdenum cofactor; 6-(1'-Hydroxy-2'-oxopropyl)-tetrahydropterin

Related pathways
Purine metabolism; Phenylalanine, tyrosine and tryptophan biosynthesis; One carbon pool by folate; Methane metabolism
